1496.897 (emmamglass/PATHGENN): Chloroalkane and chloroalkene degradation
Organism: Clostridioides difficile
7 reactions and 9 genes.
The model file names no subsystems; reactions are grouped by the subsystem or pathway that their identifiers have in BiGG, VMH, KEGG or MetaCyc, so a group may be only a fragment of its pathway.
Gene identifiers with a prefix, such as pfu:PF0075, appear to be sequence matches in KEGG and can belong to other species.

1. cis-3-Chloro-2-propene-1-ol:NAD+ oxidoreductase (rxn14089_c), EC 1.1.1.1
   cis-3-Chloro-2-propene-1-ol + NAD <=> cis-3-Chloroallyl aldehyde + NADH + H+  (cytosol)
   Genes: pfu:PF0075 or pdc:CDIF630_03250 or pdc:CDIF630_03291 or toc:Toce_0214 or cdf:CD630_03340

2. rxn06890 (rxn06890_c), EC 1.2.1.3
   H2O + cis-3-Chloroallyl aldehyde => cis-3-Chloroacrylic acid + 3 H+  (cytosol)
   Genes: cdf:CD630_22060

3. rxn03790 (rxn03790_c), EC 1.97.1.8
   PCE + H+ <=> TCE + Cl-  (cytosol)
   Genes: shal:SHALO_1495

4. rxn03792 (rxn03792_c), EC 1.97.1.8
   TCE + H+ <=> cis-1,2-Dichloroethene + Cl-  (cytosol)
   Genes: shal:SHALO_1495

5. rxn03791 (rxn03791_c), EC 1.97.1.8
   H+ + TCE <=> trans-1,2-Dichloroethene + Cl-  (cytosol)
   Genes: shal:SHALO_1495

6. Chloroacetaldehyde:NAD+ oxidoreductase (rxn03598_c), EC 1.2.1.-, 1.2.1.3
   2-Chloroethanal + H2O + NAD <=> Chloroacetic acid + NADH + 2 H+  (cytosol)
   Genes: cdf:CD630_22060

7. Reduced Ferredoxin:Acetylene Oxidoreductase (Atp-Hydrolysing) (rxn06926_c), EC 1.18.6.1
   Ethyne + H2O + ATP + H+ + Reducedferredoxin <=> Ethylene + ADP + Phosphate + Oxidizedferredoxin  (cytosol)
   Genes: mzi:HWN40_01995 or metf:CFE53_03355

Genes: pfu:PF0075, pdc:CDIF630_03250, pdc:CDIF630_03291, toc:Toce_0214, cdf:CD630_03340, shal:SHALO_1495, cdf:CD630_22060, mzi:HWN40_01995, metf:CFE53_03355